Oribacterium_sp._P6A1_[OrispP6A1_FD]-draft (thh32/MiMiC2): Rubisco shunt
Organism: Oribacterium sp. P6A1
21 reactions and 6 genes.

reaction | equation | compartment | EC | gene rule | PMID
2-phospho-D-glycerate hydro-lyase (phosphoenolpyruvate-forming) | 2-Phospho-D-glycerate <=> H2O + Phosphoenolpyruvate | cytosol | 4.2.1.11 | scaffold00007_46844_45588 | -
ATP:pyruvate 2-O-phosphotransferase | H+ + ADP + Phosphoenolpyruvate => Pyruvate + ATP | cytosol | 2.7.1.40 | scaffold00008_75173_73845 | -
GTP:pyruvate 2-O-phosphotransferase | H+ + Phosphoenolpyruvate + GDP => Pyruvate + GTP | cytosol | 2.7.1.40 | scaffold00008_75173_73845 | -
CTP:pyruvate 2-O-phosphotransferase | H+ + Phosphoenolpyruvate + CDP => Pyruvate + CTP | cytosol | 2.7.1.40 | scaffold00008_75173_73845 | -
UTP:pyruvate 2-O-phosphotransferase | H+ + Phosphoenolpyruvate + UDP => Pyruvate + UTP | cytosol | 2.7.1.40 | scaffold00008_75173_73845 | -
ITP:pyruvate 2-O-phosphotransferase | H+ + Phosphoenolpyruvate + IDP => Pyruvate + ITP | cytosol | 2.7.1.40 | scaffold00008_75173_73845 | -
dATP:pyruvate 2-O-phosphotransferase | H+ + Phosphoenolpyruvate + dADP => Pyruvate + dATP | cytosol | 2.7.1.40 | scaffold00008_75173_73845 | -
dGTP:pyruvate 2-O-phosphotransferase | H+ + Phosphoenolpyruvate + dGDP => Pyruvate + dGTP | cytosol | 2.7.1.40 | scaffold00008_75173_73845 | -
NTP:pyruvate O2-phosphotransferase | H+ + Phosphoenolpyruvate + NDP => Pyruvate + NTP | cytosol | 2.7.1.40 | scaffold00008_75173_73845 | -
2-Phospho-D-glycerate 2,3-phosphomutase | 2-Phospho-D-glycerate <=> 3-Phosphoglycerate | cytosol | 5.4.2.12 | scaffold00002_242673_244217 | -
3-Phospho-D-erythronate hydro-lyase | 3-Phospho-D-erythronate <=> H2O + Phosphoenol-4-deoxy-3-tetrulosonate | cytosol | 4.2.1.11 | scaffold00007_46844_45588 | -
D-Fructose 6-phosphate:D-glyceraldehyde-3-phosphate glycolaldehyde transferase | D-fructose-6-phosphate + Glyceraldehyde3-phosphate <=> D-Xylulose5-phosphate + D-Erythrose4-phosphate | cytosol | 2.2.1.1 | scaffold00001_269354_268443 | -
Sedoheptulose-7-phosphate:D-glyceraldehyde-3-phosphate glycolaldehyde transferase | Glyceraldehyde3-phosphate + Sedoheptulose7-phosphate <=> ribose-5-phosphate + D-Xylulose5-phosphate | cytosol | 2.2.1.1 | scaffold00001_269354_268443 | -
sedoheptulose-7-phosphate:D-glyceraldehyde-3-phosphate glycolaldehydetransferase | ribose-5-phosphate + Aminofructose 6-phosphate <=> Sedoheptulose7-phosphate + Iminoerythrose 4-phosphate | cytosol | 2.2.1.1 | scaffold00001_269354_268443 | -
sedoheptulose-7-phosphate:D-glyceraldehyde-3-phosphate glyceronetransferase | Glyceraldehyde3-phosphate + Sedoheptulose7-phosphate <=> D-fructose-6-phosphate + D-Erythrose4-phosphate | cytosol | 2.2.1.2 | scaffold00001_251512_250874 or scaffold00001_270992_270360 | -
beta-D-Fructose 6-phosphate:D-glyceraldehyde-3-phosphate glycolaldehyde transferase | Glyceraldehyde3-phosphate + 6-O-phosphonato-beta-D-fructofuranose <=> D-Xylulose5-phosphate + D-Erythrose4-phosphate | cytosol | 2.2.1.1 | scaffold00001_269354_268443 | -
D-xylulose-5-phosphate:thiamin diphosphate glycolaldehydetransferase | TPP + D-Xylulose5-phosphate <=> Glyceraldehyde3-phosphate + 2-(1,2-Dihydroxyethyl)-TPP | cytosol | 2.2.1.1 | scaffold00001_269354_268443 | -
Sedoheptulose-7-phosphate:D-glyceraldehyde-3-phosphate glycolaldehyde transferase | Glyceraldehyde3-phosphate + Sedoheptulose7-phosphate <=> D-Xylulose5-phosphate + alpha-D-Ribose 5-phosphate | cytosol | 2.2.1.1 | scaffold00001_269354_268443 | -
sedoheptulose-7-phosphate:D-glyceraldehyde-3-phosphate glycolaldehydetransferase | Aminofructose 6-phosphate + alpha-D-Ribose 5-phosphate <=> Sedoheptulose7-phosphate + Iminoerythrose 4-phosphate | cytosol | 2.2.1.1 | scaffold00001_269354_268443 | -
D-Sedoheptulose-7-phosphate:thiamin diphosphate glycolaldehydetransferase | TPP + Sedoheptulose7-phosphate <=> ribose-5-phosphate + 2-(1,2-Dihydroxyethyl)-TPP | cytosol | 2.2.1.1 | scaffold00001_269354_268443 | -
D-Sedoheptulose-7-phosphate:thiamin diphosphate glycolaldehydetransferase | TPP + Sedoheptulose7-phosphate <=> 2-(1,2-Dihydroxyethyl)-TPP + alpha-D-Ribose 5-phosphate | cytosol | 2.2.1.1 | scaffold00001_269354_268443 | -